AGORA2 Escherichia coli H397: Nucleotide sugar metabolism
Organism: Escherichia coli H397
6 reactions and 17 genes.

1. GTP:alpha-D-glucose-1-phosphate guanylyltransferase (AGPGT)
   D-Glucose 1-phosphate + GTP + proton -> GDP-glucose + Diphosphate  (cytosol)
   Genes: WP_000011611.1 or ESPG_RS14415 or WP_000030755.1 or ESPG_RS06760

2. CDP-3,6-dideoxy-D-glucose 2-epimerase (DDOGE)
   CDP-3,6-dideoxy-D-glucose <-> CDP-3,6-dideoxy-D-mannose  (cytosol)
   Genes: ESPG_RS06740 or ESPG_RS01385 or ESPG_RS21440

3. ADP:glucose-1-phosphate adenylyltransferase (G1PAT)
   ADP + D-Glucose 1-phosphate + proton <-> ADP alpha-D-glucoside(2-) + hydrogenphosphate  (cytosol)
   Genes: WP_001090357.1

4. Glucose-1-Phosphate Thymidylyltransferase (G1PTT), EC 2.7.7.24
   dTTP + D-Glucose 1-phosphate + proton -> dTDP-glucose(2-) + Diphosphate  (cytosol)
   Genes: ESPG_RS0125250 or ESPG_RS0124815 or ESPG_RS01370

5. DTDPglucose 4, 6-Dehydratase (TDPGDH), EC 4.2.1.46
   dTDP-glucose(2-) -> dTDP-4-dehydro-6-deoxy-alpha-D-glucose(2-) + Water  (cytosol)
   Genes: WP_000699420.1 or ESPG_RS21465 or WP_001226621.1 or ESPG_RS01375

6. ATP:D-ribose-5-phosphate 1-phosphotransferase (R5PPT)
   ATP + alpha-D-Ribose 5-phosphate <-> ADP + proton + D-Ribose 1,5-bisphosphate  (cytosol)
   Genes: WP_000068076.1 or ESPG_RS12710

Genes: WP_000011611.1, ESPG_RS14415, WP_000030755.1, ESPG_RS06760, ESPG_RS06740, ESPG_RS01385, ESPG_RS21440, WP_001090357.1, ESPG_RS0125250, ESPG_RS0124815, ESPG_RS01370, WP_000068076.1, ESPG_RS12710, WP_000699420.1, ESPG_RS21465, WP_001226621.1, ESPG_RS01375